Cardiolipin Biosynthesis CL(12:0/15:1(9Z)/15:1(11Z)/30:0) (SMP0006262, PW007060)

Organism: Saccharomyces cerevisiae
Category: Metabolite Pathway / Metabolic

Summary
The biosynthesis of cardiolipin (CL) begins in the endoplasmic reticulum. Glycerone phosphate interacts with an NADPH resulting in the release of NADP and glycerol 3-phosphate. Glycerol 3-phosphate reacts with glycerol-3-phosphate O-acyltransferase resulting in the release of 1-acyl-sn-glycerol 3-phosphate (lysophosphatidic acid or LysoPA). The resulting compound reacts with an acyl-CoA via lysophosphatidate acyltransferase, resulting in the release of a phosphatidic acid (PA or 1,2-diacyl-sn-glycerol 3-phosphate). Phosphatidic acid is transported to the mitochondrial outer membrane. Once in, it gets transported into the mitochondrial inner membrane. The phosphatidic acid reacts with cytidine triphosphate through a phosphatidate cytidyltransferase resulting in the release of a CDP-diacylglycerol (CDP-DG). The resulting compound reacts with a glycerol 3-phosphate through a CDP-diacylglycerol-glycerol-3-phosphate 3-phosphatidyltransferase resulting in the release of cytidine monophosphate and phosphatidylglycerophosphate (PGP). PGP reacts with phosphatidylglycerophosphatase GEP4 resulting in the release of phosphatidylglycerol (PG). PG reacts with a CDP-DG through a cardiolipin synthase resulting in the release of CL and cytidine monophosphate. Cardiolipin remodelling begins with the removal of an acyl chain to form 1-monolysocardiolipin (1-MLCL) via the lipase Cld1p. This is followed by the enzyme Taz1p transferring an acyl chain from a phospholipid (e.g. phosphatidylcholine) to reform cardiolipin.

Reactions and transport
1. Hydrogen Ion + Glycerone phosphate + NADPH => NADP + Glycerol 3-phosphate
2. (2E)-Hexadecenoyl-CoA + Glycerol 3-phosphate => Coenzyme A + 1-palmitoylglycerol 3-phosphate; enzyme: Glycerol-3-phosphate O-acyltransferase (GPT2, SCT1)
3. Palmityl-CoA + 1-palmitoylglycerol 3-phosphate => Coenzyme A + PA(12:0/15:1(9Z)); enzyme: oleoyl-CoA: lysophosphatidate acyltransferase (LOA1, ALE1, TGL4, SLC1, TGL5)
4. Transport: PA(12:0/15:1(9Z)) [Mitochondrial Outer Membrane] => PA(12:0/15:1(9Z)) [Inner Membrane]; transporter: Ups1/Mdm35p heterodimer (UPS1, MDM35)
5. Transport: PA(12:0/15:1(9Z)) [Endoplasmic Reticulum] => PA(12:0/15:1(9Z)) [Mitochondrial Outer Membrane]; transporter: ERMES COMPLEX (MMM1, MDM12, MDM10, MDM34)
6. Cytidine triphosphate + Hydrogen Ion + PA(12:0/15:1(9Z)) => CDP-DG(12:0/15:1(9Z)) + Pyrophosphate; enzyme: Phosphatidate cytidylyltransferase (CDS1, TAM41); EC 2.7.7.41
7. CDP-DG(12:0/15:1(9Z)) + Glycerol 3-phosphate => Cytidine monophosphate + PGP(16:0/16:0) + Hydrogen Ion; enzyme: CDP-diacylglycerol--glycerol-3-phosphate 3-phosphatidyltransferase (PGS1); EC 2.7.8.5
8. Water + PGP(16:0/16:0) => PG(16:0/16:0) + Phosphate; enzyme: Phosphatidylglycerophosphatase GEP4, mitochondrial (GEP4); EC 3.1.3.27
9. PG(16:0/16:0) + CDP-DG(15:1(11Z)/30:0) => Cytidine monophosphate + Hydrogen Ion + CL(12:0/15:1(9Z)/15:1(11Z)/30:0); enzyme: Cardiolipin synthase (CMP-forming) (CRD1); EC 2.7.8.41
10. CL(12:0/15:1(9Z)/15:1(11Z)/30:0) => CL(12:0/15:1(9Z)/15:1(11Z)/30:0) (the change is not specified)
11. CL(12:0/15:1(9Z)/15:1(11Z)/30:0) => 1-MLCL(0:0/16:0/16:0/16:0); enzyme: lipase Cldp1 (CENPK1137D_3078)
12. 1-MLCL(0:0/16:0/16:0/16:0) => 2-MLCL(16:0/16:0/16:0/0:0)
13. 2-MLCL(16:0/16:0/16:0/0:0) => 2-MLCL(16:0/16:0/16:0/0:0) (the change is not specified)
14. 2-MLCL(16:0/16:0/16:0/0:0) => CL(12:0/15:1(9Z)/15:1(11Z)/30:0); enzyme: transacylase Taz1p (CENPK1137D_1833)

Proteins
Glycerol-3-phosphate O-acyltransferase 2 (GPT2, P36148); Glycerol-3-phosphate O-acyltransferase 1 (SCT1, P32784); acyl-CoA:lyso-phospholipid acyltransferase (ALE1, Q08548); Probable 1-acyl-sn-glycerol-3-phosphate acyltransferase (SLC1, P33333); Lipase 4 (TGL4, P36165); Lysophosphatidic acid:oleoyl-CoA acyltransferase 1 (LOA1, Q06508); Lipase 5 (TGL5, Q12043); CDP-diacylglycerol--glycerol-3-phosphate 3-phosphatidyltransferase (PGS1, P25578); Phosphatidate cytidylyltransferase, mitochondrial (TAM41, P53230); Phosphatidylglycerophosphatase GEP4, mitochondrial (GEP4, P38812); Protein UPS1, mitochondrial (UPS1, Q05776); Mitochondrial distribution and morphology protein 34 (MDM34, P53083); Phosphatidate cytidylyltransferase (CDS1, P38221); Mitochondrial distribution and morphology protein 35 (MDM35, O60200); Maintenance of mitochondrial morphology protein 1 (MMM1, P41800); Mitochondrial distribution and morphology protein 10 (MDM10, P18409); Mitochondrial distribution and morphology protein 12 (MDM12, Q92328); Cardiolipin synthase (CMP-forming) (CRD1, Q07560); lipase Cldp1 (CENPK1137D_3078, N1P9W4); transacylase Taz1p (CENPK1137D_1833, N1NWI7)

Metabolites
(2E)-Hexadecenoyl-CoA; 1-MLCL(0:0/16:0/16:0/16:0); 1-palmitoylglycerol 3-phosphate; 2-MLCL(16:0/16:0/16:0/0:0); CDP-DG(12:0/15:1(9Z)); CDP-DG(15:1(11Z)/30:0); CL(12:0/15:1(9Z)/15:1(11Z)/30:0); Coenzyme A; Cytidine monophosphate; Cytidine triphosphate; Glycerol 3-phosphate; Glycerone phosphate; Hydrogen Ion; NADP; NADPH; PA(12:0/15:1(9Z)); PG(16:0/16:0); PGP(16:0/16:0); Palmityl-CoA; Phosphate; Pyrophosphate; Water

References
PMID 8196651, PMID 7961476, PMID 15210723, PMID 7476212, PMID 8789261, PMID 9169874, PMID 11544256, PMID 8196765, PMID 24374639, PMID 7608137, PMID 1332308, PMID 8972579, PMID 8203164